Cardiolipin Biosynthesis CL(a-13:0/i-16:0/a-17:0/i-14:0) (SMP0046606, PW047512)

Organism: Homo sapiens
Category: Disease

Summary:
Cardiolipin (CL) is an important component of the inner mitochondrial membrane where it constitutes about 20% of the total lipid composition. It is essential for the optimal function of numerous enzymes that are involved in mitochondrial energy metabolism. (Wikipedia) Cardiolipin biosynthesis occurs mainly in the mitochondria, but there also exists an alternative synthesis route for CDP-diacylglycerol that takes place in the endoplasmic reticulum. This second route may supplement this pathway. All membrane-localized enzymes are coloured dark green in the image. First, dihydroxyacetone phosphate (or glycerone phosphate) from glycolysis is used by the cytosolic enzyme glycerol-3-phosphate dehydrogenase [NAD(+)] to synthesize sn-glycerol 3-phosphate. Second, the mitochondrial outer membrane enzyme glycerol-3-phosphate acyltransferase esterifies an acyl-group to the sn-1 position of sn-glycerol 3-phosphate to form 1-acyl-sn-glycerol 3-phosphate (lysophosphatidic acid or LPA). Third, the enzyme 1-acyl-sn-glycerol-3-phosphate acyltransferase converts LPA into phosphatidic acid (PA or 1,2-diacyl-sn-glycerol 3-phosphate) by esterifying an acyl-group to the sn-2 position of the glycerol backbone. PA is then transferred to the inner mitochondrial membrane to continue cardiolipin synthesis. Fourth, magnesium-dependent phosphatidate cytidylyltransferase catalyzes the conversion of PA into CDP-diacylglycerol. Fifth, CDP-diacylglycerol--glycerol-3-phosphate 3-phosphatidyltransferase synthesizes phosphatidylglycerophosphate (PGP). Sixth, phosphatidylglycerophosphatase and protein-tyrosine phosphatase dephosphorylates PGP to form phosphatidylglycerol (PG). Last, cardiolipin synthase catalyzes the synthesis of cardiolipin by transferring a phosphatidyl group from a second CDP-diacylglycerol to PG. It requires a divalent metal cation cofactor. Newly synthesized cardiolipins undergo remodeling, a process carried out by the enzyme tafazzin. A mutated tafazzin gene disrupts this post-synthetic remodeling and causes Barth syndrome (BTHS), an X-linked human disease (PMID: 16973164). BTHS patients seem to lack acyl specificity and consequently, many potential cardiolipin species can exist (PMID: 16226238).

Reactions and transport:
1. NADH + Dihydroxyacetone phosphate + Hydrogen Ion => NAD + Glycerol 3-phosphate; catalysed by Glycerol-3-phosphate dehydrogenase [NAD(+)], cytoplasmic (GPD1)
2. Anteisotridecanoyl-CoA + Glycerol 3-phosphate => Coenzyme A + LPA(a-13:0/0:0); catalysed by Glycerol-3-phosphate acyltransferase 1, mitochondrial (GPAM)
3. Isohexadecanoyl-CoA + LPA(a-13:0/0:0) => Coenzyme A + PA(a-13:0/i-16:0); catalysed by 1-acyl-sn-glycerol-3-phosphate acyltransferase epsilon (AGPAT5)
4. Cytidine triphosphate + PA(a-13:0/i-16:0) => CDP-DG(a-13:0/i-16:0) + Pyrophosphate; catalysed by Phosphatidate cytidylyltransferase 2 (CDS2); EC 2.7.7.41
5. CDP-DG(a-13:0/i-16:0) + Glycerol 3-phosphate => Cytidine monophosphate + PGP(a-13:0/i-16:0); catalysed by CDP-diacylglycerol--glycerol-3-phosphate 3-phosphatidyltransferase, mitochondrial (PGS1); EC 2.7.8.5
6. Water + PGP(a-13:0/i-16:0) => Phosphate + PG(a-13:0/i-16:0); catalysed by Phosphatidylglycerophosphatase and protein-tyrosine phosphatase 1 (PTPMT1)
7. CDP-DG(a-17:0/i-14:0) + PG(a-13:0/i-16:0) => Cytidine monophosphate + CL(a-13:0/i-16:0/a-17:0/i-14:0); catalysed by Cardiolipin synthase (CRLS1)

Linked pathways:
Glycolysis via Dihydroxyacetone phosphate

Proteins:
Phosphatidate cytidylyltransferase 2 (CDS2, O95674); Cardiolipin synthase (CRLS1, Q9UJA2); CDP-diacylglycerol--glycerol-3-phosphate 3-phosphatidyltransferase, mitochondrial (PGS1, Q32NB8); Glycerol-3-phosphate acyltransferase 1, mitochondrial (GPAM, Q9HCL2); Glycerol-3-phosphate dehydrogenase [NAD(+)], cytoplasmic (GPD1, P21695); Phosphatidylglycerophosphatase and protein-tyrosine phosphatase 1 (PTPMT1, Q8WUK0); 1-acyl-sn-glycerol-3-phosphate acyltransferase epsilon (AGPAT5, Q9NUQ2)

Metabolites:
Anteisotridecanoyl-CoA; CDP-DG(a-13:0/i-16:0); CDP-DG(a-17:0/i-14:0); CL(a-13:0/i-16:0/a-17:0/i-14:0); Coenzyme A; Cytidine monophosphate; Cytidine triphosphate; Dihydroxyacetone phosphate; Glycerol 3-phosphate; Hydrogen Ion; Isohexadecanoyl-CoA; LPA(a-13:0/0:0); NAD; NADH; PA(a-13:0/i-16:0); PG(a-13:0/i-16:0); PGP(a-13:0/i-16:0); Phosphate; Pyrophosphate; Water

References:
PMID 16678169, PMID 21173190, PMID 22409430, PMID 18238778, PMID 16460752, PMID 24549054, PMID 7772607, PMID 14702039, PMID 17974005